E_eligens (behzadk/ParaGEM): Amino acids and related molecules
Organism: an organism or community that the file does not name
5 reactions and 4 genes.
The model file names no subsystems; reactions are grouped by the subsystem or pathway that their identifiers have in BiGG, VMH, KEGG or MetaCyc, so a group may be only a fragment of its pathway.

reaction | equation | compartment | EC | gene rule | PMID
DHAD3: Dihydroxy acid dehydratase  2 3 dihydroxy 3 methylpentanoate | (R)-2,3-Dihydroxy-3-methylpentanoate => H2O + R 2 Oxo 3 methylpentanoate | cytosol | - | ACR73348_1 | -
ILEDHr: Isoleucine dehydrogenase | H2O + L-Isoleucine + Nicotinamide adenine dinucleotide <=> H+ + Nicotinamide adenine dinucleotide - reduced + Ammonium + R 2 Oxo 3 methylpentanoate | cytosol | 1.4.1.20, 1.4.1.9 | - | -
IG3PS_1: Imidazole glycerol 3 phosphate synthase | L-Glutamine + 5-[(5-phospho-1-deoxyribulos-1-ylamino)methylideneamino]-1-(5-phosphoribosyl)imidazole-4-carboxamide => 5-Amino-1-(5-Phospho-D-ribosyl)imidazole-4-carboxamide + D-erythro-1-(Imidazol-4-yl)glycerol 3-phosphate + L-Glutamate + 2 H+ | cytosol | 2.4.2.-, 4.1.3.-, 4.3.2. | ACR71889_1 | -
IGPDH_1: Imidazoleglycerol phosphate dehydratase | D-erythro-1-(Imidazol-4-yl)glycerol 3-phosphate + H+ => H2O + 3-(Imidazol-4-yl)-2-oxopropyl phosphate | cytosol | 4.2.1.19 | ACR72022_1 | -
HSTPTr: Histidinol phosphate transaminase | L-Glutamate + 3-(Imidazol-4-yl)-2-oxopropyl phosphate => 2-Oxoglutarate + H+ + L-Histidinol phosphate | cytosol | 2.6.1.9 | ACR71994_1 | -